Porphyrin metabolism - Escherichia coli O6:K2:H1 CFT073 (UPEC)
KEGG pathway ecc00860
Organism: Escherichia coli O6:K2:H1 CFT073 (UPEC) (Prokaryotes > Bacteria > Enterobacteria > Escherichia)
The steps and any description are KEGG's general ones. This genome's genes are matched to them by orthology.
Class: Metabolism > Metabolism of cofactors and vitamins

Porphyrins are a group of chemical compounds with the backbone ring structure consisting of four linked pyrrole units. Metal complexes of porphyrins, as well as those of corrinoids with the one-carbon shorter ring structure, play important biological roles. They include iron-containing heme, magnesium-containing chlorophyll, nickel-containing coenzyme F430 and cobalt-containing cobamide (such as vitamin B12 coenzyme) as shown in this map.

Heme biosynthesis, plants and bacteria, glutamate => heme (module M00121, complete in this genome)
Step 1: L-Glutamate => L-Glutamyl-tRNA(Glu). tRNA(Glu) + L-Glutamate + ATP <=> L-Glutamyl-tRNA(Glu) + Diphosphate + AMP (R05578, EC 6.1.1.17). Catalysed by glutamyl-tRNA synthetase: gltX (c2936).
Step 2: L-Glutamyl-tRNA(Glu) => (S)-4-Amino-5-oxopentanoate. L-Glutamyl-tRNA(Glu) + NADPH + H+ <=> (S)-4-Amino-5-oxopentanoate + tRNA(Glu) + NADP+ (R04109, EC 1.2.1.70). Catalysed by glutamyl-tRNA reductase: hemA (c1668).
Step 3: (S)-4-Amino-5-oxopentanoate => 5-Aminolevulinate. 5-Aminolevulinate <=> (S)-4-Amino-5-oxopentanoate (R02272, EC 5.4.3.8). Catalysed by glutamate-1-semialdehyde 2,1-aminomutase: hemL (c0189).
Step 4: 5-Aminolevulinate => Porphobilinogen. 2 5-Aminolevulinate <=> Porphobilinogen + 2 H2O (R00036, EC 4.2.1.24). Catalysed by porphobilinogen synthase: hemB (c0477).
Step 5: Porphobilinogen => Hydroxymethylbilane. 4 Porphobilinogen + H2O <=> Hydroxymethylbilane + 4 Ammonia (R00084, EC 2.5.1.61). Catalysed by hydroxymethylbilane synthase: hemC (c4724).
Step 6: Hydroxymethylbilane => Uroporphyrinogen III. Hydroxymethylbilane <=> Uroporphyrinogen III + H2O (R03165, EC 4.2.1.75). Catalysed by uroporphyrinogen-III synthase: hemD (c4723).
Step 7: Uroporphyrinogen III => Coproporphyrinogen III. Uroporphyrinogen III <=> Coproporphyrinogen III + 4 CO2 (R03197, EC 4.1.1.37). Catalysed by uroporphyrinogen decarboxylase: hemE (c4954).
Step 8: Coproporphyrinogen III => Protoporphyrinogen IX. Coproporphyrinogen III + Oxygen <=> Protoporphyrinogen IX + 2 CO2 + 2 H2O (R03220, EC 1.3.3.3). Catalysed by coproporphyrinogen III oxidase: hemF (c2970). Alternatively: Coproporphyrinogen III + 2 S-Adenosyl-L-methionine <=> Protoporphyrinogen IX + 2 CO2 + 2 L-Methionine + 2 5'-Deoxyadenosine (R06895, EC 1.3.98.3). Catalysed by oxygen-independent coproporphyrinogen III oxidase: hemN (c4816).
Step 9: Protoporphyrinogen IX => Protoporphyrin. Protoporphyrinogen IX + 3 Quinone <=> Protoporphyrin + 3 Hydroquinone (R09489, EC 1.3.5.3). Catalysed by menaquinone-dependent protoporphyrinogen oxidase: hemG (c4797).
Step 10: Protoporphyrin => Heme. Protoporphyrin + Fe2+ <=> Heme + 2 H+ (R00310, EC 4.98.1.1). Catalysed by protoporphyrin/coproporphyrin ferrochelatase: hemH (c0595).

Siroheme biosynthesis, glutamyl-tRNA => siroheme (module M00846, complete in this genome)
Step 1: L-Glutamyl-tRNA(Glu) => (S)-4-Amino-5-oxopentanoate. Reaction R04109 (hemA), as in step 2 of module M00121.
Step 2: (S)-4-Amino-5-oxopentanoate => 5-Aminolevulinate. Reaction R02272 (hemL), as in step 3 of module M00121.
Step 3: 5-Aminolevulinate => Porphobilinogen. Reaction R00036 (hemB), as in step 4 of module M00121.
Step 4: Porphobilinogen => Hydroxymethylbilane. Reaction R00084 (hemC), as in step 5 of module M00121.
Step 5: Hydroxymethylbilane => Uroporphyrinogen III. Reaction R03165 (hemD), as in step 6 of module M00121.
Step 6: Uroporphyrinogen III => Precorrin 2. 2 S-Adenosyl-L-methionine + Uroporphyrinogen III <=> 2 S-Adenosyl-L-homocysteine + Precorrin 2 (R03194, EC 2.1.1.107). Catalysed by uroporphyrin-III C-methyltransferase / precorrin-2 dehydrogenase / sirohydrochlorin ferrochelatase: cysG (c4144); uroporphyrin-III C-methyltransferase: hemX (c4722).
Step 7: Precorrin 2 => Sirohydrochlorin. Precorrin 2 + NAD+ <=> Sirohydrochlorin + NADH + H+ (R03947, EC 1.3.1.76). Catalysed by uroporphyrin-III C-methyltransferase / precorrin-2 dehydrogenase / sirohydrochlorin ferrochelatase: cysG.
Step 8: Sirohydrochlorin => Siroheme. Siroheme + 2 H+ <=> Fe2+ + Sirohydrochlorin (R02864, EC 4.99.1.4). Catalysed by uroporphyrin-III C-methyltransferase / precorrin-2 dehydrogenase / sirohydrochlorin ferrochelatase: cysG.

Cobalamin biosynthesis, cobyrinate a,c-diamide => cobalamin (module M00122, partly present)
Step 1: Cob(II)yrinate a,c diamide => Adenosyl cobyrinate a,c diamide. 2 ATP + 2 Cob(II)yrinate a,c diamide + [Reduced NADPH---hemoprotein reductase] <=> 2 Triphosphate + 2 Adenosyl cobyrinate a,c diamide + [Oxidized NADPH---hemoprotein reductase] (R12184, EC 2.5.1.17). Catalysed by cob(I)alamin adenosyltransferase: btuR (c1735).
Step 2: Adenosyl cobyrinate a,c diamide => Adenosyl cobyrinate hexaamide. Reaction R05225. No gene is listed for this step.
Step 3: Adenosyl cobyrinate hexaamide => Adenosyl cobinamide. Reaction R07302. No gene is listed for this step.
Step 4: Adenosyl cobinamide => Adenosyl cobinamide phosphate. Adenosyl cobinamide + ATP <=> Adenosyl cobinamide phosphate + ADP (R05221, EC 2.7.1.156). Catalysed by adenosylcobinamide kinase / adenosylcobinamide-phosphate guanylyltransferase: cobU (c2479). Alternatively: Adenosyl cobinamide + GTP <=> Adenosyl cobinamide phosphate + GDP (R06558, EC 2.7.1.156). Catalysed by adenosylcobinamide kinase / adenosylcobinamide-phosphate guanylyltransferase: cobU.
Step 5: Adenosyl cobinamide phosphate => Adenosine-GDP-cobinamide. Adenosyl cobinamide phosphate + GTP <=> Adenosine-GDP-cobinamide + Diphosphate (R05222, EC 2.7.7.62). Catalysed by adenosylcobinamide kinase / adenosylcobinamide-phosphate guanylyltransferase: cobU.
Step 6: New starting compound: Dimethylbenzimidazole => N1-(5-Phospho-alpha-D-ribosyl)-5,6-dimethylbenzimidazole. Nicotinate D-ribonucleotide + Dimethylbenzimidazole <=> Nicotinate + N1-(5-Phospho-alpha-D-ribosyl)-5,6-dimethylbenzimidazole + H+ (R04148, EC 2.4.2.21). Catalysed by nicotinate-nucleotide--dimethylbenzimidazole phosphoribosyltransferase: cobT (c2477).
Step 7: N1-(5-Phospho-alpha-D-ribosyl)-5,6-dimethylbenzimidazole => alpha-Ribazole. N1-(5-Phospho-alpha-D-ribosyl)-5,6-dimethylbenzimidazole + H2O <=> alpha-Ribazole + Orthophosphate (R04594, EC 3.1.3.73). Catalysed by alpha-ribazole phosphatase: phpB (c0729).
Step 8: Adenosine-GDP-cobinamide + alpha-Ribazole => Cobamide coenzyme. Cobamide coenzyme + GMP <=> Adenosine-GDP-cobinamide + alpha-Ribazole (R05223, EC 2.7.8.26). Catalysed by adenosylcobinamide-GDP ribazoletransferase: cobS (c2478).

Further reactions
Coproporphyrin III => Fe-coproporphyrin III. Fe-coproporphyrin III + 2 H+ <=> Coproporphyrin III + Fe2+ (R11329, EC 4.99.1.9). Catalysed by protoporphyrin/coproporphyrin ferrochelatase: hemH.
Cob(I)yrinate a,c diamide => Adenosyl cobyrinate a,c diamide. Cob(I)yrinate a,c diamide + ATP <=> Adenosyl cobyrinate a,c diamide + Triphosphate (R05220, EC 2.5.1.17). Catalysed by cob(I)alamin adenosyltransferase: btuR.
Uroporphyrinogen I => Coproporphyrinogen I. Uroporphyrinogen I <=> Coproporphyrinogen I + 4 CO2 (R04972, EC 4.1.1.37). Catalysed by uroporphyrinogen decarboxylase: hemE.
Fe2+ => Fe3+. Oxygen + 4 Fe2+ + 4 H+ <=> 4 Fe3+ + 2 H2O (R00078, EC 1.16.3.1). Catalysed by bacterioferritin: bfr (c4107).
Bilirubin beta-diglucuronide => D-Urobilinogen. Bilirubin beta-diglucuronide + 2 H2O + 3 Reduced acceptor <=> D-Urobilinogen + 2 D-Glucuronate + 3 Acceptor (R04979, EC 3.2.1.31). Catalysed by beta-glucuronidase: uidA (c2009).
Heme => Heme O. Heme + H2O + trans,trans-Farnesyl diphosphate <=> Heme O + Diphosphate (R07411, EC 2.5.1.141). Catalysed by heme o synthase: cyoE (c0539).
Cob(I)alamin => Cobamide coenzyme. ATP + Cob(I)alamin <=> Triphosphate + Cobamide coenzyme (R01492, EC 2.5.1.154, 2.5.1.17). Catalysed by ethanolamine utilization cobalamin adenosyltransferase: c2984; cob(I)alamin adenosyltransferase: btuR.
Cobinamide => Adenosyl cobinamide. ATP + Cobinamide <=> Triphosphate + Adenosyl cobinamide (R07268, EC 2.5.1.17). Catalysed by cob(I)alamin adenosyltransferase: btuR.

Compounds on the reference map, across all species
L-Glutamate; Heme; Glycine; L-Threonine; Cobamide coenzyme; 5-Aminolevulinate; Bilirubin; Biliverdin; Cytochrome c; Cob(II)alamin; Siroheme; Cob(I)alamin; Porphobilinogen; Aquacob(III)alamin; Hydroxymethylbilane; Uroporphyrinogen III; Protoporphyrinogen IX; Hemoglobin; Chlorophyllide; Protoporphyrin; Precorrin 2; Uroporphyrin III; 4,5-Dioxopentanoate; Cyanocobalamin; Protochlorophyllide; L-Glutamyl-tRNA(Glu); Transferrin[Fe(II)]2; Dimethylbenzimidazole; Transferrin[Fe(III)]2; (R)-1-Aminopropan-2-ol; Coproporphyrinogen III; Aminoimidazole ribotide; Magnesium protoporphyrin; (S)-4-Amino-5-oxopentanoate; D-1-Aminopropan-2-ol O-phosphate; Magnesium protoporphyrin monomethyl ester; N1-(5-Phospho-alpha-D-ribosyl)-5,6-dimethylbenzimidazole; Chlorophyll a; Chlorophyll b; Uroporphyrinogen I; Uroporphyrin I; Coproporphyrinogen I; Coproporphyrin I; Coproporphyrin III; Precorrin 3A; Cobyrinate; Cobinamide; alpha-Ribazole; Coenzyme F430; Sirohydrochlorin; Apoferritin; Apotransferrin; Oxyhemoglobin; Myoglobin; Cytochrome a; Catalase; Peroxidase; (3Z)-Phycocyanobilin; Bilirubin beta-diglucuronide; L-Urobilinogen; I-Urobilinogen; D-Urobilinogen; L-Urobilin; Urobilin; D-Urobilin; Pheophytin a; Bacteriopheophytin; (3Z)-Phycoerythrobilin; (3Z)-Phytochromobilin; Precorrin 6Y; Precorrin 6X; Hydrogenobyrinate; Precorrin 3B; Precorrin 4; Precorrin 8X; Precorrin 5; Hydrogenobyrinate a,c diamide; Cob(II)yrinate a,c diamide; Cob(I)yrinate a,c diamide; Adenosyl cobyrinate a,c diamide; Adenosyl cobyrinate hexaamide; Adenosyl cobinamide; Adenosyl cobinamide phosphate; Adenosine-GDP-cobinamide; Bacteriochlorophyll a; Bacteriochlorophyll b; Cobalt-sirohydrochlorin; Cobalt-precorrin 4; Cobalt-precorrin 6; Cobalt-dihydro-precorrin 6; Cobalt-precorrin 8; 15,16-Dihydrobiliverdin; 13(1)-Hydroxy-magnesium-protoporphyrin IX 13-monomethyl ester; 13(1)-Oxo-magnesium-protoporphyrin IX 13-monomethyl ester; Divinylprotochlorophyllide; Divinyl chlorophyllide a; Divinylchlorophyll a; Zn-Bacteriochlorophyll a; L-Threonine O-3-phosphate; Fe2+; Fe3+; Heme A; Heme O; Cobalt-precorrin 5A; Cobalt-precorrin 5B; Cobalt-precorrin 7; 7(1)-Hydroxychlorophyllide a; Chlorophyllide b; Cobalt-factor III; Pheophorbide a; Red chlorophyll catabolite; Pyropheophorbide a; Primary fluorescent chlorophyll catabolite; 7(1)-Hydroxychlorophyll a; 3-Vinylbacteriochlorophyllide a; 3-Hydroxyethylbacteriochlorophyllide a; 3-Hydroxyethylchlorophyllide a; Bacteriochlorophyllide a; Bacteriochlorophyllide b; 8-Ethyl-12-methyl-3-vinylbacteriochlorophyllide d; Bacteriochlorophyllide d; Bacteriochlorophyllide c; Bacteriochlorophyll d; Bacteriochlorophyll c; Ferritin; 5-Oxo-delta-bilirubin; Geranylgeranyl bacteriochlorophyllide a; Fe-coproporphyrin III; 8,12-Diethyl-3-vinylbacteriochlorophyllide d; 12-Ethyl-8-propyl-3-vinylbacteriochlorophyllide d; 12-Ethyl-8-isobutyl-3-vinylbacteriochlorophyllide d; 8-Ethyl-12-methylbacteriochlorophyllide d; 8,12-Diethylbacteriochlorophyllide d; 12-Ethyl-8-propylbacteriochlorophyllide d; 12-Ethyl-8-isobutylbacteriochlorophyllide d; Geranylgeranyl bacteriochlorophyllide b; Nickel-sirohydrochlorin; Nickel-sirohydrochlorin a,c-diamide; 15,17(3)-Seco-F430-17(3)-acid; Bacteriochlorophyllide e; Biliverdin-IX-delta; Biliverdin-IX-beta; 5-Hydroxybenzimidazole; 12,18-Didecarboxysiroheme; Dihydro-heme d1; Heme d1; 5-Methoxybenzimidazole; 5-Methoxy-6-methylbenzimidazole

Modules complete in this genome
Heme biosynthesis, plants and bacteria, glutamate => heme (M00121)
Siroheme biosynthesis, glutamyl-tRNA => siroheme (M00846)

Related pathways
Purine metabolism; Alanine, aspartate and glutamate metabolism; Glycine, serine and threonine metabolism; Riboflavin metabolism
